GCF_001406695.1 (pascalaldo/bigg_models_data): Cofactor and Prosthetic Group Metabolism
Organism: an organism or community that the file does not name
14 reactions and 17 genes.
The model file names no subsystems; reactions are grouped by the subsystem or pathway that their identifiers have in BiGG, VMH, KEGG or MetaCyc, so a group may be only a fragment of its pathway.

reaction | equation | compartment | EC | gene rule | PMID
4-(cytidine 5'-diphospho)-2-C-methyl-D-erythritol kinase | 4-(cytidine 5'-diphospho)-2-C-methyl-D-erythritol + ATP -> 2-phospho-4-(cytidine 5'-diphospho)-2-C-methyl-D-erythritol + ADP + H+ | cytosol | - | CLOINNGCF_001406695_14205 | -
ATP:GTP 3'-diphosphotransferase | ATP + GTP -> AMP + Guanosine 3'-diphosphate 5'-triphosphate + H+ | cytosol | 2.7.6.5 | CLOINNGCF_001406695_19000 | -
NAD kinase | ATP + NAD+ -> ADP + NADP+ + H+ | cytosol | - | CLOINNGCF_001406695_14690 | -
Nucleotide phosphatase | Nicotinate D-ribonucleoside + Phosphate <-> Nicotinate + Alpha-D-Ribose 1-phosphate + H+ | cytosol | - | CLOINNGCF_001406695_18055 | -
Purine-nucleoside phosphorylase | Phosphate + N Ribosylnicotinamide <-> Nicotinamide + Alpha-D-Ribose 1-phosphate + H+ | cytosol | - | CLOINNGCF_001406695_18055 | -
Phosphopantothenate-cysteine ligase | D-4'-Phosphopantothenate + CTP + L-Cysteine -> N-((R)-4-Phosphopantothenoyl)-L-cysteine + CMP + Diphosphate + H+ | cytosol | - | CLOINNGCF_001406695_17090 | -
Pyridoxal kinase | ATP + Pyridoxal -> ADP + Pyridoxal 5'-phosphate + H+ | cytosol | - | - | -
Staphyloferrin A Mediated Iron Acquisition | Fe2+ + Staphyloferrin A <-> Iron bound extracellular staphyloferrin A | extracellular space | - | CLOINNGCF_001406695_10585 | -
Staphyloferrin B Mediated Iron Acquisition | Fe2+ + Staphyloferrin B <-> Iron bound extracellular staphyloferrin B | extracellular space | - | CLOINNGCF_001406695_10585 | -
Hydrogen peroxide reductase (thioredoxin) | Hydrogen peroxide + Reduced thioredoxin -> 2 H2O + Oxidized thioredoxin | cytosol | 1.11.1.15, 1.11.1.16 | CLOINNGCF_001406695_06300 or CLOINNGCF_001406695_08730 or CLOINNGCF_001406695_09245 or CLOINNGCF_001406695_19505 or (CLOINNGCF_001406695_03795 and CLOINNGCF_001406695_06300) or (CLOINNGCF_001406695_06300 and CLOINNGCF_001406695_08730) or (CLOINNGCF_001406695_06300 and CLOINNGCF_001406695_13010) or (CLOINNGCF_001406695_06300 and CLOINNGCF_001406695_17430) or (CLOINNGCF_001406695_09245 and CLOINNGCF_001406695_10655) | -
Thiazole phosphate synthesis | ATP + L-Cysteine + 1-deoxy-D-xylulose 5-phosphate + L-Tyrosine -> 4-Hydroxy-benzyl alcohol + 4-Methyl-5-(2-phosphoethyl)-thiazole + L-Alanine + AMP + CO2 + H2O + Diphosphate + H+ | cytosol | - | CLOINNGCF_001406695_10925 | -
Thiamine diphosphokinase | ATP + Thiamin -> AMP + Thiamine diphosphate + H+ | cytosol | - | CLOINNGCF_001406695_20185 | -
GcvH-L complex ADP ribosylation | N-Lipoyl gcvh-L protein + NAD+ -> N-Lipoyl ADP-ribose gcvh-L protein + Nicotinamide | cytosol | - | - | -
GcvH-L complex reverse ADP ribosylation | N-Lipoyl ADP-ribose gcvh-L protein + H2O -> ADPribose + N-Lipoyl gcvh-L protein + H+ | cytosol | - | CLOINNGCF_001406695_14150 | -

Genes: CLOINNGCF_001406695_14205, CLOINNGCF_001406695_14150, CLOINNGCF_001406695_19000, CLOINNGCF_001406695_14690, CLOINNGCF_001406695_18055, CLOINNGCF_001406695_17090, CLOINNGCF_001406695_10585, CLOINNGCF_001406695_06300, CLOINNGCF_001406695_08730, CLOINNGCF_001406695_09245, CLOINNGCF_001406695_19505, CLOINNGCF_001406695_03795, CLOINNGCF_001406695_13010, CLOINNGCF_001406695_17430, CLOINNGCF_001406695_10655, CLOINNGCF_001406695_10925, CLOINNGCF_001406695_20185